One subsystem of KBase model GCF_000092225.1, a genome-scale metabolic model of Tsukamurella paurometabola DSM 20162: 5 reactions and 5 genes.
The model file names no subsystems; reactions are grouped by the subsystem or pathway that their identifiers have in BiGG, VMH, KEGG or MetaCyc, so a group may be only a fragment of its pathway.

reaction | equation | compartment | EC | gene rule | PMID
GDP-mannose 4,6-hydro-lyase (GDP-4-dehydro-6-deoxy-D-mannose-forming) | GDP-mannose -> H2O + GDP-4-dehydro-D-rhamnose | cytosol | 4.2.1.47 | TPAU_RS13075 | -
GDP-L-fucose:NADP+ 4-oxidoreductase (3,5-epimerizing) | NADP + GDP-L-fucose <-> NADPH + H+ + GDP-4-dehydro-D-rhamnose | cytosol | 1.1.1.271 | TPAU_RS13070 | -
ATP:D-fructose-1-phosphate 6-phosphotransferase | ATP + D-fructose-1-phosphate <-> ADP + H+ + D-fructose-1,6-bisphosphate | cytosol | 2.7.1.56 | TPAU_RS00935 | -
D-Fructose 1-phosphate D-glyceraldehyde-3-phosphate-lyase | D-fructose-1-phosphate <-> Glycerone-phosphate + D-Glyceraldehyde | cytosol | 4.1.2.13 | TPAU_RS02515 | -
D-Mannose 6-phosphate 1,6-phosphomutase | D-mannose-6-phosphate <-> D-Mannose1-phosphate | cytosol | 5.4.2.8 | TPAU_RS05930 | -

Genes: TPAU_RS13075, TPAU_RS00935, TPAU_RS02515, TPAU_RS13070, TPAU_RS05930

Subsystem: Fructose and mannose metabolism